One subsystem of 486.36 (emmamglass/PATHGENN), a genome-scale metabolic model of Neisseria lactamica: 3 reactions and 3 genes.
The model file names no subsystems; reactions are grouped by the subsystem or pathway that their identifiers have in BiGG, VMH, KEGG or MetaCyc, so a group may be only a fragment of its pathway.
The model names genes by KEGG entries, such as pcay:FRD00_07775. These are probably homologs, not this organism's own genes.

1. Sulfatide sulfohydrolase, EC 3.1.6.1, 3.1.6.8
   Sulfatide + H2O <-> Sulfate + H+ + Cerebroside  (cytosol)
   Genes: pcay:FRD00_07775

2. Acylneuraminyl hydrolase, EC 3.2.1.18
   Cerebroside + 5-acetamido-3,5-dideoxy-D-glycero-beta-D-galacto-non-2-ulopyranosonate <-> GM4 + H2O  (cytosol)
   Genes: fcl:A4G17_07460

3. R06099, EC 3.2.1.23
   LacCer + H2O <-> alpha-D-Galactose + Glucocerebroside  (cytosol)
   Genes: nla:NLA_6390

Subsystem: Sphingolipid metabolism